Reactions with no subsystem in an organism or community that the file does not name (part 4 of 12)
Subsystem of pairedModel_3B05_Kbase.sbml_6B07_Kbase (ashi198/FBA_analysis), a genome-scale metabolic model of an organism or community that the file does not name. It holds 2010 reactions.

492. ATP GMP phosphotransferase
   H plus + ATP + GMP ⇌ ADP + GDP  (cytosol_0)
   Note: PROTEIN_ASSOCIATION:3B05.fsa_assembly.RAST.CDS.1207

493. N acetyl L glutamate 5 semialdehyde NADP plus 5 oxidoreductase phosphrylating
   H plus + NADPH + n acetylglutamyl phosphate → Phosphate + NADP + 2 Acetamido 5 oxopentanoate  (cytosol_0)
   Note: PROTEIN_ASSOCIATION:3B05.fsa_assembly.RAST.CDS.1467

494. Propane 1 3 diol NAD plus 1 oxidoreductase
   H plus + NADH + Propanal ⇌ NAD + Optal  (cytosol_0)
   Note: PROTEIN_ASSOCIATION:(3B05.fsa_assembly.RAST.CDS.1320 or 3B05.fsa_assembly.RAST.CDS.2570 or 3B05.fsa_assembly.RAST.CDS.932 or 3B05.fsa_assembly.RAST.CDS.2157 or 3B05.fsa_assembly.RAST.CDS.904 or 3B05.fsa_assembly.RAST.CDS.1717)

495. urea 1 carboxylate amidohydrolase
   3 H plus + H2O + Allophanate → 2 CO2 + 2 NH3  (cytosol_0)
   Note: PROTEIN_ASSOCIATION:(3B05.fsa_assembly.RAST.CDS.2482 or ((3B05.fsa_assembly.RAST.CDS.204 or 3B05.fsa_assembly.RAST.CDS.3227) and (3B05.fsa_assembly.RAST.CDS.205 or 3B05.fsa_assembly.RAST.CDS.3226)))

496. 1 2 Carboxyphenylamino 1 deoxy D ribulose 5 phosphate carboxy lyasecyclizing
   H plus + 1 2 carboxyphenylamino 1 deoxyribulose 5 phosphate → H2O + CO2 + Indoleglycerol phosphate  (cytosol_0)
   Note: PROTEIN_ASSOCIATION:3B05.fsa_assembly.RAST.CDS.235

497. 1S 2R 1 C indol 3 ylglycerol 3 phosphate D glyceraldehyde 3 phosphate lyase
   Indoleglycerol phosphate ⇌ Glyceraldehyde3 phosphate + indol  (cytosol_0)
   Note: PROTEIN_ASSOCIATION:((3B05.fsa_assembly.RAST.CDS.2242 or 3B05.fsa_assembly.RAST.CDS.3455) and (3B05.fsa_assembly.RAST.CDS.3456 or 3B05.fsa_assembly.RAST.CDS.2241))

498. L serine hydro lyase adding indole L tryptophan forming
   L Serine + indol → H2O + L Tryptophan  (cytosol_0)
   Note: PROTEIN_ASSOCIATION:((3B05.fsa_assembly.RAST.CDS.3455 or 3B05.fsa_assembly.RAST.CDS.2242) and (3B05.fsa_assembly.RAST.CDS.3456 or 3B05.fsa_assembly.RAST.CDS.2241))

499. L serine hydro lyase adding 1 C indol 3 ylglycerol 3 phosphate L tryptophan and glyceraldehyde 3 phosphate forming
   L Serine + Indoleglycerol phosphate → H2O + Glyceraldehyde3 phosphate + L Tryptophan  (cytosol_0)
   Note: PROTEIN_ASSOCIATION:((3B05.fsa_assembly.RAST.CDS.2241 or 3B05.fsa_assembly.RAST.CDS.3456) and (3B05.fsa_assembly.RAST.CDS.2242 or 3B05.fsa_assembly.RAST.CDS.3455))

500. pyruvate 2 oxobutanoate acetaldehydetransferase decarboxylating
   H plus + Pyruvate + 2 Oxobutyrate → CO2 + 2 Aceto 2 hydroxybutanoate  (cytosol_0)
   Note: PROTEIN_ASSOCIATION:(3B05.fsa_assembly.RAST.CDS.1916 or 3B05.fsa_assembly.RAST.CDS.1917)

501. 4 amino 2 methyl 5 phosphomethylpyrimidine synthetase
   H2O + NAD + AIR ⇌ 4 H plus + NADH + 2 Formate + 4 Amino 5 phosphomethyl 2 methylpyrimidine  (cytosol_0)
   Note: PROTEIN_ASSOCIATION:3B05.fsa_assembly.RAST.CDS.3421

502. glycinamide ribonucleotide transformylase
   ATP + Formate + GAR → H plus + ADP + Phosphate + N Formyl GAR  (cytosol_0)
   Note: PROTEIN_ASSOCIATION:3B05.fsa_assembly.RAST.CDS.1083

503. Lysophospholipase L1 2 acylglycerophosphoglycerol n C18 1 periplasm
   H2O + 1 Acyl sn glycero 3 phosphoglycerol octadec 11 enoyl ⇌ H plus + octadecenoate + Glycerophosphoglycerol  (cytosol_0)
   Note: PROTEIN_ASSOCIATION:3B05.fsa_assembly.RAST.CDS.633

504. N R 4 Phosphopantothenoyl L cysteine carboxy lyase
   H plus + R 4 Phosphopantothenoyl L cysteine → CO2 + Phosphopantetheine  (cytosol_0)
   Note: PROTEIN_ASSOCIATION:3B05.fsa_assembly.RAST.CDS.3412

505. ATP pantetheine 4 phosphate adenylyltransferase
   ATP + Phosphopantetheine → PPi + Dephospho CoA  (cytosol_0)
   Note: PROTEIN_ASSOCIATION:3B05.fsa_assembly.RAST.CDS.1391

506. ATP dephospho CoA 3 phosphotransferase
   ATP + Dephospho CoA → H plus + ADP + CoA  (cytosol_0)
   Note: PROTEIN_ASSOCIATION:3B05.fsa_assembly.RAST.CDS.93

507. L glutamate semialdehyde NADP plus oxidoreductaseL glutamyl tRNAGlu forming
   H plus + NADPH + L Glutamyl tRNA Glu ⇌ NADP + tRNA Glu + L Glutamate1 semialdehyde  (cytosol_0)
   Note: PROTEIN_ASSOCIATION:3B05.fsa_assembly.RAST.CDS.846

508. S 4 Amino 5 oxopentanoate 4 5 aminomutase
   5 Aminolevulinate ⇌ L Glutamate1 semialdehyde  (cytosol_0)
   Note: PROTEIN_ASSOCIATION:3B05.fsa_assembly.RAST.CDS.1464

509. Adenosine aminohydrolase
   H plus + H2O + Adenosine → NH3 + Inosine  (cytosol_0)
   Note: PROTEIN_ASSOCIATION:3B05.fsa_assembly.RAST.CDS.1703

510. Inosine ribohydrolase
   H2O + Inosine ⇌ HYXN + D Ribose  (cytosol_0)
   Note: PROTEIN_ASSOCIATION:3B05.fsa_assembly.RAST.CDS.1907

511. Xanthosine ribohydrolase
   H2O + Xanthosine ⇌ XAN + D Ribose  (cytosol_0)
   Note: PROTEIN_ASSOCIATION:3B05.fsa_assembly.RAST.CDS.1907

512. ATP D ribose 5 phosphotransferase
   ATP + D Ribose → H plus + ADP + ribose 5 phosphate  (cytosol_0)
   Note: PROTEIN_ASSOCIATION:3B05.fsa_assembly.RAST.CDS.1908

513. CMP 3 deoxy D manno oct 2 ulosonate lipid IVA 3 deoxy D manno oct 2 ulosonate transferase
   Lipid IVA + CMP KDO ⇌ H plus + CMP + KDO lipid IVA  (cytosol_0)
   Note: PROTEIN_ASSOCIATION:3B05.fsa_assembly.RAST.CDS.678

514. S adenosyl L methionine carboxy lyase 5 deoxy 5 adenosyl3 aminopropylmethylsulfonium forming
   H plus + S Adenosyl L methionine → CO2 + S Adenosylmethioninamine  (cytosol_0)
   Note: PROTEIN_ASSOCIATION:3B05.fsa_assembly.RAST.CDS.2733

515. ATP dTMP phosphotransferase
   H plus + ATP + dTMP ⇌ ADP + dTDP  (cytosol_0)
   Note: PROTEIN_ASSOCIATION:3B05.fsa_assembly.RAST.CDS.2274

516. ATP dTDP phosphotransferase
   ATP + dTDP ⇌ ADP + TTP  (cytosol_0)
   Note: PROTEIN_ASSOCIATION:3B05.fsa_assembly.RAST.CDS.1046

517. NAD kinase dTTP
   NAD + TTP → H plus + NADP + dTDP  (cytosol_0)
   Note: PROTEIN_ASSOCIATION:3B05.fsa_assembly.RAST.CDS.3325

518. 3R 3 Hydroxybutanoyl acyl carrier protein hydro lyase
   R 3 Hydroxydecanoyl acyl carrier protein ⇌ H plus + H2O + 2E Decenoyl acp  (cytosol_0)
   Note: PROTEIN_ASSOCIATION:3B05.fsa_assembly.RAST.CDS.1948

519. 2 3 Dihydroxy 3 methylbutanoate NADP plus oxidoreductase isomerizing
   H plus + NADPH + ALCTT ⇌ NADP + 2 3 Dihydroxy isovalerate  (cytosol_0)
   Note: PROTEIN_ASSOCIATION:3B05.fsa_assembly.RAST.CDS.3100

520. 2 3 Dihydroxy 3 methylbutanoate hydro lyase
   2 3 Dihydroxy isovalerate → H2O + 3 Methyl 2 oxobutanoate  (cytosol_0)
   Note: PROTEIN_ASSOCIATION:3B05.fsa_assembly.RAST.CDS.702

521. acetyl CoA 3 methyl 2 oxobutanoate C acetyltransferase thioester hydrolysing carboxymethyl forming
   Acetyl CoA + H2O + 3 Methyl 2 oxobutanoate → H plus + CoA + 2 Isopropylmalate  (cytosol_0)
   Note: PROTEIN_ASSOCIATION:(3B05.fsa_assembly.RAST.CDS.1541 or 3B05.fsa_assembly.RAST.CDS.1532)

522. 2 3 4 5 Tetrahydrodipicolinate NADP plus oxidoreductase
   NADP + tetrahydrodipicolinate ⇌ H plus + NADPH + Dihydrodipicolinate  (cytosol_0)
   Note: PROTEIN_ASSOCIATION:3B05.fsa_assembly.RAST.CDS.795

523. Lysophospholipase L2 2 acylglycerophosphoglycerol n C16 1
   H2O + 2 Acyl sn glycero 3 phosphoglycerol hexadec 9 enoyl ⇌ H plus + hexadecenoate + Glycerophosphoglycerol  (cytosol_0)
   Note: PROTEIN_ASSOCIATION:3B05.fsa_assembly.RAST.CDS.633

524. R03758
   H plus + L 2 Amino acetoacetate → CO2 + Aminoacetone  (cytosol_0)
   Note: PROTEIN_ASSOCIATION:3B05.fsa_assembly.RAST.CDS.1758

525. aminoacetone oxygen oxidoreductasedeaminating
   H2O + O2 + Aminoacetone → NH3 + H2O2 + 2 Oxopropanal  (cytosol_0)
   Note: PROTEIN_ASSOCIATION:3B05.fsa_assembly.RAST.CDS.1367

526. S Lactoylglutathione methylglyoxal lyase isomerizing
   R S Lactoylglutathione ⇌ GSH + 2 Oxopropanal  (cytosol_0)
   Note: PROTEIN_ASSOCIATION:3B05.fsa_assembly.RAST.CDS.1003

527. glutathione NADP plus oxidoreductase
   2 GSH + NADP → H plus + NADPH + Oxidized glutathione  (cytosol_0)
   Note: PROTEIN_ASSOCIATION:3B05.fsa_assembly.RAST.CDS.3337

528. 5 methyl trans hex 2 enoyl ACP NAD plus oxidoreductase A specific
   H plus + NADH + 5 methyl trans hex 2 enoyl ACP → NAD + 5 methyl hexanoyl ACP  (cytosol_0)
   Note: PROTEIN_ASSOCIATION:3B05.fsa_assembly.RAST.CDS.1110

529. 5 6 7 8 tetrahydrofolate NADP plus oxidoreductase
   NADP + Tetrahydrofolate ⇌ H plus + NADPH + Dihydrofolate  (cytosol_0)
   Note: PROTEIN_ASSOCIATION:(3B05.fsa_assembly.RAST.CDS.3298 or 3B05.fsa_assembly.RAST.CDS.1585)

530. R05622
   H plus + NADPH + O2 + Benzoate → NADP + cis 1 2 dihydroxybenzoate  (cytosol_0)
   Note: PROTEIN_ASSOCIATION:(3B05.fsa_assembly.RAST.CDS.2042 or 3B05.fsa_assembly.RAST.CDS.2043)

531. 3 oxo glutaryl acp methyl ester reductase
   H plus + NADPH + 3 Ketoglutaryl ACP methyl ester ⇌ NADP + 3 Hydroxyglutaryl ACP methyl ester  (cytosol_0)
   Note: PROTEIN_ASSOCIATION:3B05.fsa_assembly.RAST.CDS.2279

532. RXN 11477c
   3 Hydroxyglutaryl ACP methyl ester → H2O + Enoylglutaryl ACP methyl esters  (cytosol_0)
   Note: PROTEIN_ASSOCIATION:3B05.fsa_assembly.RAST.CDS.467

533. RXN 11478c
   H plus + NADPH + Enoylglutaryl ACP methyl esters ⇌ NADP + Glutaryl ACP methyl esters  (cytosol_0)
   Note: PROTEIN_ASSOCIATION:(3B05.fsa_assembly.RAST.CDS.1110 or 3B05.fsa_assembly.RAST.CDS.2155)

534. RXN 11479c
   Malonyl acyl carrierprotein + Glutaryl ACP methyl esters → CO2 + ACP + 3 Ketopimeloyl ACP methyl esters  (cytosol_0)
   Note: PROTEIN_ASSOCIATION:3B05.fsa_assembly.RAST.CDS.1949

535. 3 oxo pimeloyl acp methyl ester reductase
   H plus + NADPH + 3 Ketopimeloyl ACP methyl esters ⇌ NADP + 3 hydroxypimeloyl ACP methyl esters  (cytosol_0)
   Note: PROTEIN_ASSOCIATION:3B05.fsa_assembly.RAST.CDS.2279

536. RXN 11481c
   3 hydroxypimeloyl ACP methyl esters → H2O + Enoylpimeloyl ACP methyl esters  (cytosol_0)
   Note: PROTEIN_ASSOCIATION:3B05.fsa_assembly.RAST.CDS.467

537. RXN 11482c
   H plus + NADPH + Enoylpimeloyl ACP methyl esters ⇌ NADP + Pimelyl acyl carrier protein methyl ester  (cytosol_0)
   Note: PROTEIN_ASSOCIATION:(3B05.fsa_assembly.RAST.CDS.1110 or 3B05.fsa_assembly.RAST.CDS.2155)

538. rxn41896
   H2O + Precursor Z + 2 Thiocarboxylated MPT synthases ⇌ 4 H plus + Molybdopterin + 2 Thi S  (cytosol_0)
   Note: PROTEIN_ASSOCIATION:3B05.fsa_assembly.RAST.CDS.2081

539. rxn45425
   GTP + S Adenosyl L methionine + Donor H2 ⇌ H plus + L Methionine + 5 Deoxyadenosine + Acceptor + 8S 3 8 cyclo 7 8 dihydroguanosine 5 triphosphate  (cytosol_0)
   Note: PROTEIN_ASSOCIATION:3B05.fsa_assembly.RAST.CDS.3387

540. 5 Methyltetrahydrofolate L homocysteine S methyltransferase
   Homocysteine + 5 Methyltetrahydrofolate ⇌ Tetrahydrofolate + L Methionine  (cytosol_0)
   Note: PROTEIN_ASSOCIATION:3B05.fsa_assembly.RAST.CDS.2094

541. RXN0 6974c
   H2O + Gly Met ⇌ Glycine + L Methionine  (cytosol_0)
   Note: PROTEIN_ASSOCIATION:(3B05.fsa_assembly.RAST.CDS.478 or 3B05.fsa_assembly.RAST.CDS.997 or 3B05.fsa_assembly.RAST.CDS.3320)

542. RXN0 6987c
   H2O + gly asp L ⇌ Glycine + L Aspartate  (cytosol_0)
   Note: PROTEIN_ASSOCIATION:(3B05.fsa_assembly.RAST.CDS.478 or 3B05.fsa_assembly.RAST.CDS.997 or 3B05.fsa_assembly.RAST.CDS.3320)

543. Gly Phe aminopeptidase
   H2O + Gly Phe ⇌ Glycine + L Phenylalanine  (cytosol_0)
   Note: PROTEIN_ASSOCIATION:(3B05.fsa_assembly.RAST.CDS.478 or 3B05.fsa_assembly.RAST.CDS.997 or 3B05.fsa_assembly.RAST.CDS.3320)

544. glycine oxygen oxidoreductase deaminating
   Glycine + H2O + O2 → NH3 + H2O2 + Glyoxalate  (cytosol_0)
   Note: PROTEIN_ASSOCIATION:3B05.fsa_assembly.RAST.CDS.1928

545. 4 hydroxy 2 oxoglutarate glyoxylate lyase pyruvate forming
   4 Hydroxy 2 oxoglutarate ⇌ Pyruvate + Glyoxalate  (cytosol_0)
   Note: PROTEIN_ASSOCIATION:(3B05.fsa_assembly.RAST.CDS.1196 and 3B05.fsa_assembly.RAST.CDS.1196)

546. CTP pyruvate 2 O phosphotransferase
   Pyruvate + CTP → H plus + CDP + Phosphoenolpyruvate  (cytosol_0)
   Note: PROTEIN_ASSOCIATION:(3B05.fsa_assembly.RAST.CDS.1220 or 3B05.fsa_assembly.RAST.CDS.2405)

547. L aspartate 4 semialdehyde hydro lyase adding pyruvate and cyclizing 2S 4S 4 hydroxy 2 3 4 5 tetrahydrodipicolinate forming
   Pyruvate + L Aspartate4 semialdehyde ⇌ H plus + H2O + 2S 4S 4 Hydroxy 2 3 4 5 tetrahydrodipicolinate  (cytosol_0)
   Note: PROTEIN_ASSOCIATION:3B05.fsa_assembly.RAST.CDS.3445

548. 2 3 4 5 tetrahydrodipicolinate NADP plus 4 oxidoreductase
   H2O + NADP + tetrahydrodipicolinate ⇌ H plus + NADPH + 2S 4S 4 Hydroxy 2 3 4 5 tetrahydrodipicolinate  (cytosol_0)
   Note: PROTEIN_ASSOCIATION:3B05.fsa_assembly.RAST.CDS.795

549. adenylyl molybdopterin molybdate molybdate transferase AMP forming
   H plus + Molybdate + Adenylated molybdopterin → H2O + AMP + Molybdoenzyme molybdenum cofactor  (cytosol_0)
   Note: PROTEIN_ASSOCIATION:(3B05.fsa_assembly.RAST.CDS.3386 or 3B05.fsa_assembly.RAST.CDS.1954)

550. thiazole synthase
   H plus + 2 H2O + 2 2R 5Z 2 Carboxy 4 methylthiazol 52H ylideneethyl phosphate + Thi S → 1 deoxy D xylulose5 phosphate + Iminoglycine + Thiocarboxyadenylated ThiS Proteins  (cytosol_0)
   Note: PROTEIN_ASSOCIATION:3B05.fsa_assembly.RAST.CDS.1401

551. 2 5 diamino 6 ribitylamino 43H pyrimidinone 5 phosphate deaminase
   H plus + H2O + 2 5 diamino 6 ribitylamino 43H pyrimidinone 5 phosphate → NH3 + 5 Amino 6 5 phosphoribitylaminouracil  (cytosol_0)
   Note: PROTEIN_ASSOCIATION:3B05.fsa_assembly.RAST.CDS.587

552. thiC gene name
   S Adenosyl L methionine + AIR ⇌ H plus + Formate + L Methionine + 5 Deoxyadenosine + 4 Amino 5 phosphomethyl 2 methylpyrimidine + CO  (cytosol_0)
   Note: PROTEIN_ASSOCIATION:3B05.fsa_assembly.RAST.CDS.3421

553. RXN 11484c
   H plus + L Alanine + Pimelyl acyl carrier protein → CO2 + ACP + 8 Amino 7 oxononanoate  (cytosol_0)
   Note: PROTEIN_ASSOCIATION:3B05.fsa_assembly.RAST.CDS.221

554. 2 3 4 5 tetrahydrodipicolinate NAD plus 4 oxidoreductase
   H2O + NAD + tetrahydrodipicolinate ⇌ H plus + NADH + 2S 4S 4 Hydroxy 2 3 4 5 tetrahydrodipicolinate  (cytosol_0)
   Note: PROTEIN_ASSOCIATION:3B05.fsa_assembly.RAST.CDS.795

555. RXN 6201x
   H plus + 5 Hydroxy 2 oxo 4 ureido 2 5 dihydro 1H imidazole 5 carboxylate → CO2 + S plus Allantoin  (cytosol_0)
   Note: PROTEIN_ASSOCIATION:3B05.fsa_assembly.RAST.CDS.2304

556. 3 hydroxypropionate NADP plus oxidoreductase
   NADP + Hydracrylic acid ⇌ H plus + NADPH + 3 Oxopropanoate  (cytosol_0)
   Note: PROTEIN_ASSOCIATION:3B05.fsa_assembly.RAST.CDS.1758

557. 7 aminomethyl 7 carbaguanine NADP plus oxidoreductase
   2 NADP + Base Q ⇌ 3 H plus + 2 NADPH + 7 Cyano 7 deazaguanine  (cytosol_0)
   Note: PROTEIN_ASSOCIATION:3B05.fsa_assembly.RAST.CDS.2673

558. O Succinyl L homoserine succinate lyase adding cysteine
   L Cysteine + O Succinyl L homoserine ⇌ H plus + Succinate + L Cystathionine  (cytosol_0)
   Note: PROTEIN_ASSOCIATION:(3B05.fsa_assembly.RAST.CDS.2235 or 3B05.fsa_assembly.RAST.CDS.1477)

559. succinyl CoA acetoacetate CoA transferase
   Succinyl CoA + Acetoacetate ⇌ Succinate + Acetoacetyl CoA  (cytosol_0)
   Note: PROTEIN_ASSOCIATION:(3B05.fsa_assembly.RAST.CDS.2186 or 3B05.fsa_assembly.RAST.CDS.2185)

560. N Succinyl LL 2 6 diaminoheptanedioate amidohydrolase
   H2O + N Succinyl L 2 6 diaminopimelate ⇌ Succinate + LL 2 6 Diaminopimelate  (cytosol_0)
   Note: PROTEIN_ASSOCIATION:3B05.fsa_assembly.RAST.CDS.960

561. LL 2 6 Diaminoheptanedioate 2 epimerase
   LL 2 6 Diaminopimelate ⇌ meso 2 6 Diaminopimelate  (cytosol_0)
   Note: PROTEIN_ASSOCIATION:(3B05.fsa_assembly.RAST.CDS.2711 or 3B05.fsa_assembly.RAST.CDS.674)

562. UDP N acetylmuramoyl L alanyl D glutamate L meso 2 6 diaminoheptanedioate gamma ligase ADP forming
   ATP + meso 2 6 Diaminopimelate + UDP N acetylmuramoyl L alanyl D glutamate → H plus + ADP + Phosphate + UDP N acetylmuramoyl L alanyl D gamma glutamyl meso 2 6 diaminopimelate  (cytosol_0)
   Note: PROTEIN_ASSOCIATION:3B05.fsa_assembly.RAST.CDS.109

563. ATP R 5 phosphomevalonate phosphotransferase
   H plus + ATP + 5 phosphomevalonate → ADP + 5 diphosphomevalonate  (cytosol_0)
   Note: PROTEIN_ASSOCIATION:Unknown

564. ATP R 5 diphosphomevalonate carboxy lyase adding ATP isopentenyl diphosphate forming
   ATP + 5 diphosphomevalonate → ADP + Phosphate + CO2 + Isopentenyldiphosphate  (cytosol_0)
   Note: PROTEIN_ASSOCIATION:3B05.fsa_assembly.RAST.CDS.2957

565. R05612
   Isopentenyldiphosphate + all trans Hexaprenyl diphosphate → PPi + H plus + all trans Heptaprenyl diphosphate  (cytosol_0)
   Note: PROTEIN_ASSOCIATION:3B05.fsa_assembly.RAST.CDS.1947

566. RXN0 5118c
   3 H plus + ADP L glycero D manno heptose + kdo2 lipid a → ADP + heptosyl kdo2 lipidA  (cytosol_0)
   Note: PROTEIN_ASSOCIATION:Unknown

567. RXN0 5061c
   ADP L glycero D manno heptose + heptosyl kdo2 lipidA → ADP + heptosyl heptosyl kdo2 lipidA  (cytosol_0)
   Note: PROTEIN_ASSOCIATION:Unknown

568. LPS heptose kinase I LPS core synthesis
   ATP + heptosyl heptosyl kdo2 lipidA → 4 H plus + ADP + phospho heptosyl heptosyl kdo2 lipidA  (cytosol_0)
   Note: PROTEIN_ASSOCIATION:Unknown

569. rhamnosyltransferase I LPS core biosynthesis
   4 H plus + dTDP rhamnose + kdo phospho heptosyl phospho heptosyl heptosyl kdo2 lipidA → dTDP + inner core oligosaccharide lipid A  (cytosol_0)
   Note: PROTEIN_ASSOCIATION:Unknown

570. menaquinone biosynthesis protein related
   H plus + Isochorismate + 2 Oxoglutarate → Pyruvate + CO2 + SHCHC  (cytosol_0)
   Note: PROTEIN_ASSOCIATION:Unknown

571. GTP pyruvate 2 O phosphotransferase
   Pyruvate + GTP → H plus + Phosphoenolpyruvate + GDP  (cytosol_0)
   Note: PROTEIN_ASSOCIATION:(3B05.fsa_assembly.RAST.CDS.2405 or 3B05.fsa_assembly.RAST.CDS.1220)

572. L Alanine 3 oxopropanoate aminotransferase
   3 Oxo 2 methylpropanoate + L Alanine ⇌ Pyruvate + L 3 Amino isobutyrate  (cytosol_0)
   Note: PROTEIN_ASSOCIATION:3B05.fsa_assembly.RAST.CDS.445

573. 4 hydroxy 2 oxopentanoate pyruvate lyase acetaldehyde forming
   Pyruvate + Acetaldehyde ⇌ 4 Hydroxy 2 oxovalerate  (cytosol_0)
   Note: PROTEIN_ASSOCIATION:3B05.fsa_assembly.RAST.CDS.335

574. pyruvate NAD plus 2 oxidoreductase CoA acetylating
   CoA + Pyruvate + NAD → Acetyl CoA + NADH + CO2  (cytosol_0)
   Note: PROTEIN_ASSOCIATION:(3B05.fsa_assembly.RAST.CDS.162 or 3B05.fsa_assembly.RAST.CDS.2457 or 3B05.fsa_assembly.RAST.CDS.163)

575. acetyl CoA oxaloacetate C acetyltransferase thioester hydrolysing
   Acetyl CoA + H2O + Oxaloacetate → H plus + CoA + Citrate  (cytosol_0)
   Note: PROTEIN_ASSOCIATION:3B05.fsa_assembly.RAST.CDS.3552

576. citrate hydro lyase cis aconitate forming
   Citrate ⇌ H2O + cis Aconitate  (cytosol_0)
   Note: PROTEIN_ASSOCIATION:(3B05.fsa_assembly.RAST.CDS.2123 or 3B05.fsa_assembly.RAST.CDS.916)

577. isocitrate hydro lyase cis aconitate forming
   Isocitrate ⇌ H2O + cis Aconitate  (cytosol_0)
   Note: PROTEIN_ASSOCIATION:(3B05.fsa_assembly.RAST.CDS.2123 or 3B05.fsa_assembly.RAST.CDS.916)

578. 3 Oxopropanoate NAD plus oxidoreductase decarboxylating CoA acetylating
   CoA + NAD + 3 Oxopropanoate ⇌ Acetyl CoA + NADH + CO2  (cytosol_0)
   Note: PROTEIN_ASSOCIATION:3B05.fsa_assembly.RAST.CDS.3072

579. Hexanoyl CoA acetyl CoA C acyltransferase
   Acetyl CoA + Hexanoyl CoA ⇌ CoA + 3 Oxooctanoyl CoA  (cytosol_0)
   Note: PROTEIN_ASSOCIATION:3B05.fsa_assembly.RAST.CDS.906

580. Acetyl CoA carbon dioxide ligase ADP forming
   Acetyl CoA + Carboxybiotin carboxyl carrier protein → Holo carboxylase + Malonyl CoA  (cytosol_0)
   Note: PROTEIN_ASSOCIATION:(3B05.fsa_assembly.RAST.CDS.2240 and 3B05.fsa_assembly.RAST.CDS.462)

581. biotin carboxyl carrier protein carbon dioxide ligase ADP forming
   ATP + H2CO3 + Holo carboxylase → H plus + ADP + Phosphate + Carboxybiotin carboxyl carrier protein  (cytosol_0)
   Note: PROTEIN_ASSOCIATION:(3B05.fsa_assembly.RAST.CDS.1584 and (3B05.fsa_assembly.RAST.CDS.3225 or 3B05.fsa_assembly.RAST.CDS.3201) and 3B05.fsa_assembly.RAST.CDS.3200)

582. acetyl CoA acetoacetyl CoA C acetyltransferase thioester hydrolysing carboxymethyl forming
   Acetyl CoA + H2O + Acetoacetyl CoA → H plus + CoA + HMG CoA  (cytosol_0)
   Note: PROTEIN_ASSOCIATION:3B05.fsa_assembly.RAST.CDS.2960

583. Acetyl CoA L homoserine O acetyltransferase
   Acetyl CoA + L Homoserine → CoA + O Acetyl L homoserine  (cytosol_0)
   Note: PROTEIN_ASSOCIATION:3B05.fsa_assembly.RAST.CDS.666

584. O acetyl L homoserine hydrogen sulfide S 3 amino 3 carboxypropyltransferase
   H2S + O Acetyl L homoserine → Homocysteine + Acetate  (cytosol_0)
   Note: PROTEIN_ASSOCIATION:(3B05.fsa_assembly.RAST.CDS.2235 or 3B05.fsa_assembly.RAST.CDS.1477)

585. Octanoyl CoA acetyl CoA C acyltransferase
   Acetyl CoA + Octanoyl CoA ⇌ CoA + 3 Oxodecanoyl CoA  (cytosol_0)
   Note: PROTEIN_ASSOCIATION:(3B05.fsa_assembly.RAST.CDS.906 or 3B05.fsa_assembly.RAST.CDS.906)

586. Decanoyl CoA acetyl CoA C acyltransferase
   Acetyl CoA + Decanoyl CoA ⇌ CoA + 3 Oxododecanoyl CoA  (cytosol_0)
   Note: PROTEIN_ASSOCIATION:(3B05.fsa_assembly.RAST.CDS.906 or 3B05.fsa_assembly.RAST.CDS.906)

587. Acetyl CoA carbon dioxide ligase ADP forming
   ATP + Acetyl CoA + H2CO3 → H plus + ADP + Phosphate + Malonyl CoA  (cytosol_0)
   Note: PROTEIN_ASSOCIATION:(3B05.fsa_assembly.RAST.CDS.3224 or 3B05.fsa_assembly.RAST.CDS.2240 or 3B05.fsa_assembly.RAST.CDS.462)

588. acetyl CoA propanoyl CoA 2 C acetyltransferase
   Acetyl CoA + Propionyl CoA ⇌ CoA + 2 Methylacetoacetyl CoA  (cytosol_0)
   Note: PROTEIN_ASSOCIATION:3B05.fsa_assembly.RAST.CDS.906

589. Acetyl CoA D glucosamine 1 phosphate N acetyltransferase
   Acetyl CoA + D Glucosamine1 phosphate → H plus + CoA + N Acetyl D glucosamine1 phosphate  (cytosol_0)
   Note: PROTEIN_ASSOCIATION:(3B05.fsa_assembly.RAST.CDS.1752 and 3B05.fsa_assembly.RAST.CDS.1752)

590. UTP N acetyl alpha D glucosamine 1 phosphate uridylyltransferase
   UTP + N Acetyl D glucosamine1 phosphate → PPi + UDP N acetylglucosamine  (cytosol_0)
   Note: PROTEIN_ASSOCIATION:(3B05.fsa_assembly.RAST.CDS.1752 and 3B05.fsa_assembly.RAST.CDS.1752)

591. UDP N acetyl D glucosamine 2 epimerase
   UDP N acetylglucosamine + H2O → UDP + N Acetyl D mannosamine  (cytosol_0)
   Note: PROTEIN_ASSOCIATION:3B05.fsa_assembly.RAST.CDS.289

592. UDP N acetyl D glucosamine 4 epimerase
   UDP N acetylglucosamine ⇌ UDP N acetyl D galactosamine  (cytosol_0)
   Note: PROTEIN_ASSOCIATION:3B05.fsa_assembly.RAST.CDS.259

593. UDP N acetyl D glucosamine 2 epimerase
   UDP N acetylglucosamine ⇌ UDP N acetyl D mannosamine  (cytosol_0)
   Note: PROTEIN_ASSOCIATION:3B05.fsa_assembly.RAST.CDS.289

594. UDP N acetyl D glucosamine N acetyl alpha D muramyloyl L Ala gamma D Glu L Lys D Ala D Ala diphosphoundecaprenol 4 beta N acetylglucosaminlytransferase
   UDP N acetylglucosamine + MurAcoyl L Ala D gamma Glu L Lys D Ala D Ala diphospho undecaprenol ⇌ UDP + Undecaprenyl diphospho N acetylmuramoyl N acetylglucosamine L alanyl gamma D glutamyl L lysyl D alanyl D alanine  (cytosol_0)
   Note: PROTEIN_ASSOCIATION:3B05.fsa_assembly.RAST.CDS.104

595. Undecaprenyl diphospho N acetylmuramoyl N acetylglucosamine L alanyl gamma D glutamyl L lysyl D alanyl D alanine ammonia ligase ADP forming
   ATP + NH3 + Undecaprenyl diphospho N acetylmuramoyl N acetylglucosamine L alanyl gamma D glutamyl L lysyl D alanyl D alanine → H plus + ADP + Phosphate + Undecaprenyl diphospho N acetylmuramoyl N acetylglucosamine L alanyl D isoglutaminyl L lysyl D alanyl D alanine  (cytosol_0)
   Note: PROTEIN_ASSOCIATION:3B05.fsa_assembly.RAST.CDS.3394

596. Lauroyl CoA acetyl CoA C acyltransferase
   Acetyl CoA + Lauroyl CoA ⇌ CoA + 3 Oxotetradecanoyl CoA  (cytosol_0)
   Note: PROTEIN_ASSOCIATION:(3B05.fsa_assembly.RAST.CDS.906 or 3B05.fsa_assembly.RAST.CDS.906)

597. 1R 6R 6 hydroxy 2 succinylcyclohexa 2 4 diene 1 carboxylate hydrolyase 2 succinylbenzoate forming
   SHCHC → H2O + Succinylbenzoate  (cytosol_0)
   Note: PROTEIN_ASSOCIATION:Unknown

598. O Succinylbenzoate CoA ligase AMP forming
   ATP + CoA + Succinylbenzoate → PPi + H plus + AMP + Succinylbenzoyl CoA  (cytosol_0)
   Note: PROTEIN_ASSOCIATION:Unknown

599. O Succinylbenzoyl CoA 1 4 dihydroxy 2 naphthoate lyase
   Succinylbenzoyl CoA → CoA + 1 4 Dihydroxy 2 naphthoate  (cytosol_0)
   Note: PROTEIN_ASSOCIATION:Unknown

600. 1 4 dihydroxy 2 naphthoate octaprenyltransferase
   Farnesylfarnesylgeraniol + 1 4 Dihydroxy 2 naphthoate → PPi + CO2 + 2 Demethylmenaquinol 8  (cytosol_0)
   Note: PROTEIN_ASSOCIATION:Unknown

601. heptosyltransferase III LPS core synthesis
   ADP L glycero D manno heptose + phospho heptosyl heptosyl kdo2 lipidA → ADP + heptosyl phospho heptosyl heptosyl kdo2 lipidA  (cytosol_0)
   Note: PROTEIN_ASSOCIATION:Unknown

602. LPS heptose kinase II LPS core synthesis
   ATP + heptosyl phospho heptosyl heptosyl kdo2 lipidA → H plus + ADP + phospho heptosyl phospho heptosyl heptosyl kdo2 lipidA  (cytosol_0)
   Note: PROTEIN_ASSOCIATION:Unknown

603. 3 deoxy D manno octulosonic acid transferase III LPS core biosynthesis
   CMP KDO + phospho heptosyl phospho heptosyl heptosyl kdo2 lipidA → H plus + CMP + kdo phospho heptosyl phospho heptosyl heptosyl kdo2 lipidA  (cytosol_0)
   Note: PROTEIN_ASSOCIATION:Unknown

604. Isopentenyl diphosphate delta3 delta2 isomerase
   Isopentenyldiphosphate ⇌ DMAPP  (cytosol_0)
   Note: PROTEIN_ASSOCIATION:3B05.fsa_assembly.RAST.CDS.2961

605. GPPSYN RXN
   Isopentenyldiphosphate + DMAPP → PPi + H plus + Geranyldiphosphate  (cytosol_0)
   Note: PROTEIN_ASSOCIATION:Unknown

606. Geranyl diphosphate isopentenyl diphosphate geranyltrans transferase
   Isopentenyldiphosphate + Geranyldiphosphate → PPi + H plus + Farnesyldiphosphate  (cytosol_0)
   Note: PROTEIN_ASSOCIATION:3B05.fsa_assembly.RAST.CDS.578

607. Farnesyl diphosphate Isopentenyl diphosphate farnesyl cistransferase
   Isopentenyldiphosphate + Farnesyldiphosphate → PPi + H plus + trans trans cis Geranylgeranyl diphosphate  (cytosol_0)
   Note: PROTEIN_ASSOCIATION:3B05.fsa_assembly.RAST.CDS.473

608. 2E 6E farnesyl diphosphate isopentenyl diphosphate cistransferase adding 8 isopentenyl units
   7 Isopentenyldiphosphate + trans trans cis Geranylgeranyl diphosphate → 7 PPi + 7 H plus + Bactoprenyl diphosphate  (cytosol_0)
   Note: PROTEIN_ASSOCIATION:Unknown

609. Peptidoglycan subunit synthesis
   Undecaprenyl diphospho N acetylmuramoyl N acetylglucosamine L ala D glu meso 2 6 diaminopimeloyl D ala D ala + Peptidoglycan polymer n 1 subunits ⇌ Bactoprenyl diphosphate + Peptidoglycan polymer n subunits  (cytosol_0)
   Note: PROTEIN_ASSOCIATION:(3B05.fsa_assembly.RAST.CDS.612 or 3B05.fsa_assembly.RAST.CDS.1461)

610. undecaprenyl diphosphate phosphohydrolase
   H2O + Bactoprenyl diphosphate → 2 H plus + Phosphate + Undecaprenylphosphate  (cytosol_0)
   Note: PROTEIN_ASSOCIATION:3B05.fsa_assembly.RAST.CDS.3175

611. 2E 6E farnesyl diphosphate isopentenyl diphosphate farnesyltranstransferase adding 5 isopentenyl units
   5 Isopentenyldiphosphate + Farnesyldiphosphate → 5 PPi + 5 H plus + Farnesylfarnesylgeraniol  (cytosol_0)
   Note: PROTEIN_ASSOCIATION:3B05.fsa_assembly.RAST.CDS.1947

612. all trans octaprenyl diphosphate 4 hydroxybenzoate 3 octaprenyltransferase
   4 Hydroxybenzoate + Farnesylfarnesylgeraniol → PPi + H plus + 3 Octaprenyl 4 hydroxybenzoate  (cytosol_0)
   Note: PROTEIN_ASSOCIATION:3B05.fsa_assembly.RAST.CDS.1851

613. geranylgeranyl diphosphate isopentenyl diphosphate transtransferase
   Isopentenyldiphosphate + Geranylgeranyl diphosphate → PPi + H plus + pendp  (cytosol_0)
   Note: PROTEIN_ASSOCIATION:3B05.fsa_assembly.RAST.CDS.1947

614. R05613
   Isopentenyldiphosphate + pendp → PPi + H plus + all trans Hexaprenyl diphosphate  (cytosol_0)
   Note: PROTEIN_ASSOCIATION:3B05.fsa_assembly.RAST.CDS.1947

615. UDP N acetylmuramoyl L alanyl D glutamyl meso 2 6 diaminoheptanedioate D alanyl D alanine ligaseADP forming
   ATP + UDP N acetylmuramoyl L alanyl D gamma glutamyl meso 2 6 diaminopimelate + Ala → H plus + ADP + Phosphate + UDP N acetylmuramoyl L alanyl D glutamyl 6 carboxy L lysyl D alanyl D alanine  (cytosol_0)
   Note: PROTEIN_ASSOCIATION:3B05.fsa_assembly.RAST.CDS.108

616. 2 Deoxy 5 keto D gluconic acid 6 phosphate Dihydroxyacetone phosphate lyase
   DKHP ⇌ 3 Oxopropanoate + Glycerone phosphate  (cytosol_0)
   Note: PROTEIN_ASSOCIATION:3B05.fsa_assembly.RAST.CDS.2432

617. glycerone phosphate phosphate lyase methylglyoxal forming
   Glycerone phosphate → Phosphate + 2 Oxopropanal  (cytosol_0)
   Note: PROTEIN_ASSOCIATION:3B05.fsa_assembly.RAST.CDS.1194

618. Glycerone phosphate phosphohydrolase
   H2O + Glycerone phosphate → Phosphate + Glycerone  (cytosol_0)
   Note: PROTEIN_ASSOCIATION:(3B05.fsa_assembly.RAST.CDS.3426 or 3B05.fsa_assembly.RAST.CDS.3541 or 3B05.fsa_assembly.RAST.CDS.3530 or 3B05.fsa_assembly.RAST.CDS.3531 or 3B05.fsa_assembly.RAST.CDS.3355)

619. CDP phosphohydrolase
   CDP + H2O → 2 H plus + Phosphate + CMP  (cytosol_0)
   Note: PROTEIN_ASSOCIATION:3B05.fsa_assembly.RAST.CDS.3407

620. 2 Deoxycytidine diphosphate oxidized thioredoxin 2 oxidoreductase
   CDP + trdrd → H2O + dCDP + trdox  (cytosol_0)
   Note: PROTEIN_ASSOCIATION:(3B05.fsa_assembly.RAST.CDS.42 or 3B05.fsa_assembly.RAST.CDS.43)

621. peptide methionine thioredoxin disulfide S oxidoreductase
   H2O + trdox + Peptide L methionine ⇌ trdrd + Peptide L methionine R S oxide  (cytosol_0)
   Note: PROTEIN_ASSOCIATION:(3B05.fsa_assembly.RAST.CDS.1837 or 3B05.fsa_assembly.RAST.CDS.2772)

622. AMP sulfite thioredoxin disulfide oxidoreductaseadenosine 5 phosphosulfate forming
   APS + trdrd → H plus + AMP + Sulfite + trdox  (cytosol_0)
   Note: PROTEIN_ASSOCIATION:3B05.fsa_assembly.RAST.CDS.26

623. NTRARz
   H2O + trdox + Nitrite → trdrd + Nitrate  (cytosol_0)
   Note: PROTEIN_ASSOCIATION:Unknown

624. 2 Deoxyadenosine 5 diphosphate oxidized thioredoxin 2 oxidoreductase
   ADP + trdrd → H2O + dADP + trdox  (cytosol_0)
   Note: PROTEIN_ASSOCIATION:(3B05.fsa_assembly.RAST.CDS.42 or 3B05.fsa_assembly.RAST.CDS.43)

625. ATP dADP phosphotransferase
   ATP + dADP ⇌ ADP + dATP  (cytosol_0)
   Note: PROTEIN_ASSOCIATION:3B05.fsa_assembly.RAST.CDS.1046

626. adenosine 3 5 bisphosphate sulfite oxidized thioredoxin oxidoreductase 3 phosphoadenosine 5 phosphosulfate forming
   trdrd + 3 phosphoadenylylsulfate → H plus + Sulfite + trdox + Adenosine 3 5 bisphosphate  (cytosol_0)
   Note: PROTEIN_ASSOCIATION:(3B05.fsa_assembly.RAST.CDS.26 or (3B05.fsa_assembly.RAST.CDS.3169 or 3B05.fsa_assembly.RAST.CDS.1601))

627. 2 Deoxyguanosine 5 diphosphate oxidized thioredoxin 2 oxidoreductase
   GDP + trdrd → H2O + trdox + dGDP  (cytosol_0)
   Note: PROTEIN_ASSOCIATION:(3B05.fsa_assembly.RAST.CDS.42 or 3B05.fsa_assembly.RAST.CDS.43 or (3B05.fsa_assembly.RAST.CDS.3169 or 3B05.fsa_assembly.RAST.CDS.1601))

628. hydrogen peroxide reductase thioredoxin
   H2O2 + trdrd → 2 H2O + trdox  (cytosol_0)
   Note: PROTEIN_ASSOCIATION:3B05.fsa_assembly.RAST.CDS.3446

629. 2 Deoxyuridine 5 diphosphate oxidized thioredoxin 2 oxidoreductase
   UDP + trdrd → H2O + trdox + dUDP  (cytosol_0)
   Note: PROTEIN_ASSOCIATION:(3B05.fsa_assembly.RAST.CDS.42 or 3B05.fsa_assembly.RAST.CDS.43)

630. NADPH oxidized thioredoxin oxidoreductase
   NADP + trdrd → H plus + NADPH + trdox  (cytosol_0)
   Note: PROTEIN_ASSOCIATION:(3B05.fsa_assembly.RAST.CDS.2073 or 3B05.fsa_assembly.RAST.CDS.1057)

631. ATP CDP phosphotransferase
   ATP + CDP ⇌ ADP + CTP  (cytosol_0)
   Note: PROTEIN_ASSOCIATION:3B05.fsa_assembly.RAST.CDS.1046

632. 4 Phosphopantothenate L cysteine ligase
   L Cysteine + CTP + 4 phosphopantothenate → PPi + 2 H plus + CMP + R 4 Phosphopantothenoyl L cysteine  (cytosol_0)
   Note: PROTEIN_ASSOCIATION:3B05.fsa_assembly.RAST.CDS.3412

633. isohexadecanoyl phosphatidate cytidylyltransferase
   CTP + 1 2 diisohexadecanoyl sn glycerol 3 phosphate → PPi + H plus + CDP 1 2 diisohexadecanoylglycerol  (cytosol_0)
   Note: PROTEIN_ASSOCIATION:3B05.fsa_assembly.RAST.CDS.472

634. isohexadecanoyl CDPdiacylglycerol sn glycerol 3 phosphate 3 phosphatidyltransferase
   CDP 1 2 diisohexadecanoylglycerol + Glycerol 3 phosphate ⇌ CMP + Diisohexadecanoylphosphatidylglycerophosphate  (cytosol_0)
   Note: PROTEIN_ASSOCIATION:3B05.fsa_assembly.RAST.CDS.2252

635. isohexadecanoyl Phosphatidylglycerophosphate phosphohydrolase
   H2O + Diisohexadecanoylphosphatidylglycerophosphate → H plus + Phosphate + Diisohexadecanoylphosphatidylglycerol  (cytosol_0)
   Note: PROTEIN_ASSOCIATION:3B05.fsa_assembly.RAST.CDS.582

636. CDP diacylglycerol synthetase n C14 1
   CTP + 1 2 ditetradec 7 enoyl sn glycerol 3 phosphate → PPi + H plus + CDP 1 2 ditetradec 7 enoylglycerol  (cytosol_0)
   Note: PROTEIN_ASSOCIATION:3B05.fsa_assembly.RAST.CDS.472

637. Phosphatidylglycerol synthase n C14 1
   Glycerol 3 phosphate + CDP 1 2 ditetradec 7 enoylglycerol ⇌ CMP + Phosphatidylglycerophosphate ditetradec 7 enoyl  (cytosol_0)
   Note: PROTEIN_ASSOCIATION:3B05.fsa_assembly.RAST.CDS.2252

638. phosphatidylglycerol phosphate phosphatase periplasm n C14 1
   H2O + Phosphatidylglycerophosphate ditetradec 7 enoyl → H plus + Phosphate + Phosphatidylglycerol ditetradec 7 enoyl  (cytosol_0)
   Note: PROTEIN_ASSOCIATION:3B05.fsa_assembly.RAST.CDS.582

639. Phosphatidylserine syntase n C14 1
   L Serine + CDP 1 2 ditetradec 7 enoylglycerol → 2 H plus + CMP + phosphatidylserine ditetradec 7 enoyl  (cytosol_0)
   Note: PROTEIN_ASSOCIATION:3B05.fsa_assembly.RAST.CDS.1900

640. isotetradecanoyl phosphatidate cytidylyltransferase
   CTP + 1 2 diisotetradecanoyl sn glycerol 3 phosphate → PPi + H plus + CDP 1 2 diisotetradecanoylglycerol  (cytosol_0)
   Note: PROTEIN_ASSOCIATION:3B05.fsa_assembly.RAST.CDS.472

641. isotetradecanoyl CDPdiacylglycerol serine O phosphatidyltransferase
   L Serine + CDP 1 2 diisotetradecanoylglycerol → 2 H plus + CMP + Diisotetradecanoylphosphatidylserine  (cytosol_0)
   Note: PROTEIN_ASSOCIATION:3B05.fsa_assembly.RAST.CDS.1900

642. isotetradecanoyl CDPdiacylglycerol sn glycerol 3 phosphate 3 phosphatidyltransferase
   Glycerol 3 phosphate + CDP 1 2 diisotetradecanoylglycerol ⇌ CMP + Diisotetradecanoylphosphatidylglycerophosphate  (cytosol_0)
   Note: PROTEIN_ASSOCIATION:3B05.fsa_assembly.RAST.CDS.2252

643. isotetradecanoyl Phosphatidylglycerophosphate phosphohydrolase
   H2O + Diisotetradecanoylphosphatidylglycerophosphate → H plus + Phosphate + Diisotetradecanoylphosphatidylglycerol  (cytosol_0)
   Note: PROTEIN_ASSOCIATION:3B05.fsa_assembly.RAST.CDS.582

644. CDP diacylglycerol synthetase n C12 0
   CTP + 1 2 didodecanoyl sn glycerol 3 phosphate → PPi + H plus + CDP 1 2 didodecanoylglycerol  (cytosol_0)
   Note: PROTEIN_ASSOCIATION:3B05.fsa_assembly.RAST.CDS.472

645. Phosphatidylserine syntase n C12 0
   L Serine + CDP 1 2 didodecanoylglycerol → 2 H plus + CMP + phosphatidylserine didodecanoyl  (cytosol_0)
   Note: PROTEIN_ASSOCIATION:3B05.fsa_assembly.RAST.CDS.1900

646. Phosphatidylglycerol synthase n C12 0
   Glycerol 3 phosphate + CDP 1 2 didodecanoylglycerol ⇌ CMP + Phosphatidylglycerophosphate didodecanoyl  (cytosol_0)
   Note: PROTEIN_ASSOCIATION:3B05.fsa_assembly.RAST.CDS.2252

647. phosphatidylglycerol phosphate phosphatase periplasm n C14 0
   H2O + Phosphatidylglycerophosphate didodecanoyl → H plus + Phosphate + Phosphatidylglycerol didodecanoyl  (cytosol_0)
   Note: PROTEIN_ASSOCIATION:3B05.fsa_assembly.RAST.CDS.582

648. anteisopentadecanoyl phosphatidate cytidylyltransferase
   CTP + 1 2 dianteisopentadecanoyl sn glycerol 3 phosphate → PPi + H plus + CDP 1 2 dianteisopentadecanoylglycerol  (cytosol_0)
   Note: PROTEIN_ASSOCIATION:3B05.fsa_assembly.RAST.CDS.472

649. anteisopentadecanoyl CDPdiacylglycerol serine O phosphatidyltransferase
   L Serine + CDP 1 2 dianteisopentadecanoylglycerol → 2 H plus + CMP + Dianteisopentadecanoylphosphatidylserine  (cytosol_0)
   Note: PROTEIN_ASSOCIATION:3B05.fsa_assembly.RAST.CDS.1900

650. anteisopentadecanoyl CDPdiacylglycerol sn glycerol 3 phosphate 3 phosphatidyltransferase
   Glycerol 3 phosphate + CDP 1 2 dianteisopentadecanoylglycerol ⇌ CMP + Dianteisopentadecanoylphosphatidylglycerophosphate  (cytosol_0)
   Note: PROTEIN_ASSOCIATION:3B05.fsa_assembly.RAST.CDS.2252

651. anteisopentadecanoyl Phosphatidylglycerophosphate phosphohydrolase
   H2O + Dianteisopentadecanoylphosphatidylglycerophosphate → H plus + Phosphate + Dianteisopentadecanoylphosphatidylglycerol  (cytosol_0)
   Note: PROTEIN_ASSOCIATION:3B05.fsa_assembly.RAST.CDS.582

652. anteisoheptadecanoyl phosphatidate cytidylyltransferase
   CTP + 1 2 dianteisoheptadecanoyl sn glycerol 3 phosphate → PPi + H plus + CDP 1 2 dianteisoheptadecanoylglycerol  (cytosol_0)
   Note: PROTEIN_ASSOCIATION:3B05.fsa_assembly.RAST.CDS.472

653. anteisoheptadecanoyl CDPdiacylglycerol serine O phosphatidyltransferase
   L Serine + CDP 1 2 dianteisoheptadecanoylglycerol → 2 H plus + CMP + Dianteisoheptadecanoylphosphatidylserine  (cytosol_0)
   Note: PROTEIN_ASSOCIATION:3B05.fsa_assembly.RAST.CDS.1900

654. anteisoheptadecanoyl CDPdiacylglycerol sn glycerol 3 phosphate 3 phosphatidyltransferase
   Glycerol 3 phosphate + CDP 1 2 dianteisoheptadecanoylglycerol ⇌ CMP + Dianteisoheptadecanoylphosphatidylglycerophosphate  (cytosol_0)
   Note: PROTEIN_ASSOCIATION:3B05.fsa_assembly.RAST.CDS.2252

655. anteisoheptadecanoyl Phosphatidylglycerophosphate phosphohydrolase
   H2O + Dianteisoheptadecanoylphosphatidylglycerophosphate → H plus + Phosphate + Dianteisoheptadecanoylphosphatidylglycerol  (cytosol_0)
   Note: PROTEIN_ASSOCIATION:3B05.fsa_assembly.RAST.CDS.582

656. CDP diacylglycerol synthetase n C18 1
   CTP + 1 2 dioctadec 11 enoyl sn glycerol 3 phosphate → PPi + H plus + CDP 1 2 dioctadec 11 enoylglycerol  (cytosol_0)
   Note: PROTEIN_ASSOCIATION:3B05.fsa_assembly.RAST.CDS.472